Published model iAbaylyiV4: aldoxime degradation
Organism: Acinetobacter baylyi ADP1
1 reaction and 2 genes.
The model file names no subsystems; reactions are grouped by the subsystem or pathway that their identifiers have in BiGG, VMH, KEGG or MetaCyc, so a group may be only a fragment of its pathway.

reaction | equation | compartment | EC | gene rule | PMID
nicotinamidase | niacinamide + h2o → nh4+ + niacine | cytosol | - | pncA [ACIAD3584] or ACIAD_RS07425 [ACIAD1618] | -

Genes: pncA, ACIAD_RS07425